A KEGG organism pathway
Organism: Amycolatopsis sp. EV170708-02-1 (Prokaryotes > Bacteria > Actinomycetota > Amycolatopsis)
Projected from a reference pathway through KEGG orthologs, so not all of it need apply to this organism.

Reaction sequence 1
1. Propanoyl-CoA => (S)-Methylmalonyl-CoA. ATP + Propanoyl-CoA + HCO3- <=> ADP + Orthophosphate + (S)-Methylmalonyl-CoA (R01859, EC 6.4.1.3). Catalysed by propionyl-CoA carboxylase beta subunit: MJQ72_11300; acetyl-CoA/propionyl-CoA/long-chain acyl-CoA carboxylase, biotin carboxylase, biotin carboxyl carrier protein: MJQ72_36885; propionyl-CoA/long-chain acyl-CoA carboxylase carboxyl transferase subunit: MJQ72_36825; acyl-CoA carboxylase epsilon subunit: MJQ72_36830.
2. (S)-Methylmalonyl-CoA <=> (R)-Methylmalonyl-CoA. (R)-Methylmalonyl-CoA <=> (S)-Methylmalonyl-CoA (R02765, EC 5.1.99.1). Catalysed by methylmalonyl-CoA/ethylmalonyl-CoA epimerase: mce (MJQ72_17740).
3. (R)-Methylmalonyl-CoA <=> Succinyl-CoA (R00833, EC 5.4.99.2). Catalysed by methylmalonyl-CoA mutase: scpA (MJQ72_36975), MJQ72_36980.

Reaction sequence 2 (genes listed for only part of it)
1. L-Leucine <=> 4-Methyl-2-oxopentanoate. L-Leucine + 2-Oxoglutarate <=> 4-Methyl-2-oxopentanoate + L-Glutamate (R01090, EC 2.6.1.42). Catalysed by branched-chain amino acid aminotransferase: MJQ72_28020.
2. 4-Methyl-2-oxopentanoate + Enzyme N6-(lipoyl)lysine => [Dihydrolipoyllysine-residue (2-methylpropanoyl)transferase] S-(3-methylbutanoyl)dihydrolipoyllysine. 4-Methyl-2-oxopentanoate + Thiamin diphosphate <=> 3-Methyl-1-hydroxybutyl-ThPP + CO2 (R07601, EC 1.2.4.4). Catalysed by 2-oxoisovalerate dehydrogenase E1 component subunit alpha: pdhA (MJQ72_07255), pdhA (MJQ72_42680); 2-oxoisovalerate dehydrogenase E1 component subunit beta: MJQ72_07250, MJQ72_42675. Then: 3-Methyl-1-hydroxybutyl-ThPP + Enzyme N6-(lipoyl)lysine <=> [Dihydrolipoyllysine-residue (2-methylpropanoyl)transferase] S-(3-methylbutanoyl)dihydrolipoyllysine + Thiamin diphosphate (R07602, EC 1.2.4.4). Catalysed by 2-oxoisovalerate dehydrogenase E1 component subunit alpha: pdhA; 2-oxoisovalerate dehydrogenase E1 component subunit beta: MJQ72_07250, MJQ72_42675.
3. [Dihydrolipoyllysine-residue (2-methylpropanoyl)transferase] S-(3-methylbutanoyl)dihydrolipoyllysine => 3-Methylbutanoyl-CoA + Enzyme N6-(dihydrolipoyl)lysine. 3-Methylbutanoyl-CoA + Enzyme N6-(dihydrolipoyl)lysine <=> CoA + [Dihydrolipoyllysine-residue (2-methylpropanoyl)transferase] S-(3-methylbutanoyl)dihydrolipoyllysine (R04097, EC 2.3.1.168). Catalysed by 2-oxoisovalerate dehydrogenase E2 component (dihydrolipoyl transacylase): MJQ72_07245, MJQ72_42670.
4. Enzyme N6-(dihydrolipoyl)lysine => Enzyme N6-(lipoyl)lysine. Enzyme N6-(dihydrolipoyl)lysine + NAD+ <=> Enzyme N6-(lipoyl)lysine + NADH + H+ (R07618, EC 1.8.1.4). Catalysed by dihydrolipoyl dehydrogenase: lpdA (MJQ72_28060), lpdA (MJQ72_32140).
5. From the product of step 3: 3-Methylbutanoyl-CoA => 3-Methylcrotonyl-CoA. 3-Methylbutanoyl-CoA + FAD <=> 3-Methylcrotonyl-CoA + FADH2 (R04095, EC 1.3.8.7). Catalysed by acyl-CoA dehydrogenase: MJQ72_02290, MJQ72_02415, MJQ72_13780, MJQ72_32855.
6. 3-Methylcrotonyl-CoA => 3-Methylglutaconyl-CoA. ATP + 3-Methylcrotonyl-CoA + HCO3- <=> ADP + Orthophosphate + 3-Methylglutaconyl-CoA (R04138, EC 6.4.1.4). Catalysed by 3-methylcrotonyl-CoA carboxylase alpha subunit: MJQ72_15950; 3-methylcrotonyl-CoA carboxylase beta subunit: MJQ72_15945.
7. 3-Methylglutaconyl-CoA <=> (S)-3-Hydroxy-3-methylglutaryl-CoA. Reaction R02085. No gene is listed for this step.
8. (S)-3-Hydroxy-3-methylglutaryl-CoA => Acetoacetate. (S)-3-Hydroxy-3-methylglutaryl-CoA <=> Acetyl-CoA + Acetoacetate (R01360, EC 4.1.3.4). Catalysed by hydroxymethylglutaryl-CoA lyase: MJQ72_26455, MJQ72_36715.

Further reactions
  L-Leucine <=> 4-Methyl-2-oxopentanoate. L-Leucine + H2O + NAD+ <=> 4-Methyl-2-oxopentanoate + Ammonia + NADH + H+ (R01088, EC 1.4.1.9). Catalysed by leucine dehydrogenase: MJQ72_32520.
  3-Methyl-2-oxobutanoic acid + Thiamin diphosphate => 2-Methyl-1-hydroxypropyl-ThPP. 3-Methyl-2-oxobutanoic acid + Thiamin diphosphate <=> 2-Methyl-1-hydroxypropyl-ThPP + CO2 (R07599, EC 1.2.4.4). Catalysed by 2-oxoisovalerate dehydrogenase E1 component subunit alpha: pdhA; 2-oxoisovalerate dehydrogenase E1 component subunit beta: MJQ72_07250, MJQ72_42675.
  2-Methyl-1-hydroxypropyl-ThPP + Enzyme N6-(lipoyl)lysine <=> [Dihydrolipoyllysine-residue (2-methylpropanoyl)transferase] S-(2-methylpropanoyl)dihydrolipoyllysine + Thiamin diphosphate (R07600, EC 1.2.4.4). Catalysed by 2-oxoisovalerate dehydrogenase E1 component subunit alpha: pdhA; 2-oxoisovalerate dehydrogenase E1 component subunit beta: MJQ72_07250, MJQ72_42675.
  (S)-3-Methyl-2-oxopentanoic acid + Thiamin diphosphate => 2-Methyl-1-hydroxybutyl-ThPP. (S)-3-Methyl-2-oxopentanoic acid + Thiamin diphosphate <=> 2-Methyl-1-hydroxybutyl-ThPP + CO2 (R07603, EC 1.2.4.4). Catalysed by 2-oxoisovalerate dehydrogenase E1 component subunit alpha: pdhA; 2-oxoisovalerate dehydrogenase E1 component subunit beta: MJQ72_07250, MJQ72_42675.
  Enzyme N6-(lipoyl)lysine + 2-Methyl-1-hydroxybutyl-ThPP => [Dihydrolipoyllysine-residue (2-methylpropanoyl)transferase] S-(2-methylbutanoyl)dihydrolipoyllysine + Thiamin diphosphate. 2-Methyl-1-hydroxybutyl-ThPP + Enzyme N6-(lipoyl)lysine <=> [Dihydrolipoyllysine-residue (2-methylpropanoyl)transferase] S-(2-methylbutanoyl)dihydrolipoyllysine + Thiamin diphosphate (R07604, EC 1.2.4.4). Catalysed by 2-oxoisovalerate dehydrogenase E1 component subunit alpha: pdhA; 2-oxoisovalerate dehydrogenase E1 component subunit beta: MJQ72_07250, MJQ72_42675.
  [Dihydrolipoyllysine-residue (2-methylpropanoyl)transferase] S-(2-methylbutanoyl)dihydrolipoyllysine => (S)-2-Methylbutanoyl-CoA + Enzyme N6-(dihydrolipoyl)lysine. (S)-2-Methylbutanoyl-CoA + Enzyme N6-(dihydrolipoyl)lysine <=> CoA + [Dihydrolipoyllysine-residue (2-methylpropanoyl)transferase] S-(2-methylbutanoyl)dihydrolipoyllysine (R03174, EC 2.3.1.168). Catalysed by 2-oxoisovalerate dehydrogenase E2 component (dihydrolipoyl transacylase): MJQ72_07245, MJQ72_42670.
  (S)-2-Methylbutanoyl-CoA => 2-Methylbut-2-enoyl-CoA. (S)-2-Methylbutanoyl-CoA + Acceptor <=> 2-Methylbut-2-enoyl-CoA + Reduced acceptor (R03172, EC 1.3.8.5, 1.3.8.7). Catalysed by acyl-CoA dehydrogenase: MJQ72_02290, MJQ72_02415, MJQ72_13780, MJQ72_32855; short-chain 2-methylacyl-CoA dehydrogenase: MJQ72_15955.
  2-Methylbut-2-enoyl-CoA => (2S,3S)-3-Hydroxy-2-methylbutanoyl-CoA. (2S,3S)-3-Hydroxy-2-methylbutanoyl-CoA <=> 2-Methylbut-2-enoyl-CoA + H2O (R04204, EC 4.2.1.17). Catalysed by enoyl-CoA hydratase: MJQ72_17900, MJQ72_38860; 3-hydroxyacyl-CoA dehydrogenase / enoyl-CoA hydratase / 3-hydroxybutyryl-CoA epimerase: MJQ72_16005.
  (2S,3S)-3-Hydroxy-2-methylbutanoyl-CoA <=> 2-Methylacetoacetyl-CoA. (2S,3S)-3-Hydroxy-2-methylbutanoyl-CoA + NAD+ <=> 2-Methylacetoacetyl-CoA + NADH + H+ (R04203, EC 1.1.1.35). Catalysed by 3-hydroxyacyl-CoA dehydrogenase / enoyl-CoA hydratase / 3-hydroxybutyryl-CoA epimerase: MJQ72_16005.
  2-Methylacetoacetyl-CoA => Propanoyl-CoA + Acetyl-CoA. Propanoyl-CoA + Acetyl-CoA <=> CoA + 2-Methylacetoacetyl-CoA (R00927, EC 2.3.1.16). Catalysed by acetyl-CoA acyltransferase: MJQ72_03690, MJQ72_04150, MJQ72_04285, MJQ72_08940, MJQ72_16585, MJQ72_34960.
  Acetyl-CoA <=> Acetoacetyl-CoA. 2 Acetyl-CoA <=> CoA + Acetoacetyl-CoA (R00238, EC 2.3.1.16, 2.3.1.9). Catalysed by acetyl-CoA C-acetyltransferase: MJQ72_04130, MJQ72_14970, MJQ72_16000, MJQ72_17745, MJQ72_42620; acetyl-CoA acyltransferase: MJQ72_03690, MJQ72_04150, MJQ72_04285, MJQ72_08940, MJQ72_16585, MJQ72_34960.
  [Dihydrolipoyllysine-residue (2-methylpropanoyl)transferase] S-(2-methylpropanoyl)dihydrolipoyllysine => 2-Methylpropanoyl-CoA + Enzyme N6-(dihydrolipoyl)lysine. 2-Methylpropanoyl-CoA + Enzyme N6-(dihydrolipoyl)lysine <=> CoA + [Dihydrolipoyllysine-residue (2-methylpropanoyl)transferase] S-(2-methylpropanoyl)dihydrolipoyllysine (R02662, EC 2.3.1.168). Catalysed by 2-oxoisovalerate dehydrogenase E2 component (dihydrolipoyl transacylase): MJQ72_07245, MJQ72_42670.
  2-Methylpropanoyl-CoA => 2-Methylprop-2-enoyl-CoA. 2-Methylpropanoyl-CoA + Acceptor <=> 2-Methylprop-2-enoyl-CoA + Reduced acceptor (R02661, EC 1.3.8.5, 1.3.8.7). Catalysed by acyl-CoA dehydrogenase: MJQ72_02290, MJQ72_02415, MJQ72_13780, MJQ72_32855; short-chain 2-methylacyl-CoA dehydrogenase: MJQ72_15955.
  2-Methylprop-2-enoyl-CoA => (S)-3-Hydroxyisobutyryl-CoA. 2-Methylprop-2-enoyl-CoA + H2O <=> (S)-3-Hydroxyisobutyryl-CoA (R04224, EC 4.2.1.17). Catalysed by enoyl-CoA hydratase: MJQ72_17900, MJQ72_38860; 3-hydroxyacyl-CoA dehydrogenase / enoyl-CoA hydratase / 3-hydroxybutyryl-CoA epimerase: MJQ72_16005.
  (S)-3-Hydroxyisobutyrate <=> (S)-Methylmalonate semialdehyde. (S)-3-Hydroxyisobutyrate + NAD+ <=> (S)-Methylmalonate semialdehyde + NADH + H+ (R05066, EC 1.1.1.31). Catalysed by 3-hydroxyisobutyrate dehydrogenase: MJQ72_29325, MJQ72_34750.
  (S)-Methylmalonate semialdehyde => Methylmalonate. (S)-Methylmalonate semialdehyde + NAD+ + H2O <=> Methylmalonate + NADH + H+ (R03869, EC 1.2.1.3). Catalysed by aldehyde dehydrogenase (NAD+): MJQ72_07440, MJQ72_37110.
  Methylmalonate => (R)-Methylmalonyl-CoA. Methylmalonate + CoA + ATP <=> (R)-Methylmalonyl-CoA + AMP + Diphosphate (R03383, EC 6.2.1.-). Catalysed by malonyl-CoA/methylmalonyl-CoA synthetase: MJQ72_10655.
  3-Methylcrotonyl-CoA <=> 3-Hydroxyisovaleryl-CoA. 3-Hydroxyisovaleryl-CoA <=> 3-Methylcrotonyl-CoA + H2O (R04137, EC 4.2.1.17). Catalysed by enoyl-CoA hydratase: MJQ72_17900, MJQ72_38860; 3-hydroxyacyl-CoA dehydrogenase / enoyl-CoA hydratase / 3-hydroxybutyryl-CoA epimerase: MJQ72_16005.
  Acetoacetate => Acetoacetyl-CoA. ATP + Acetoacetate + CoA <=> AMP + Diphosphate + Acetoacetyl-CoA (R01357, EC 6.2.1.16). Catalysed by acetoacetyl-CoA synthetase: MJQ72_40280.
  L-Valine <=> 3-Methyl-2-oxobutanoic acid. L-Valine + 2-Oxoglutarate <=> 3-Methyl-2-oxobutanoic acid + L-Glutamate (R01214, EC 2.6.1.42). Catalysed by branched-chain amino acid aminotransferase: MJQ72_28020.
  L-Valine <=> 3-Methyl-2-oxobutanoic acid. L-Valine + H2O + NAD+ <=> 3-Methyl-2-oxobutanoic acid + Ammonia + NADH + H+ (R01434, EC 1.4.1.23, 1.4.1.9). Catalysed by leucine dehydrogenase: MJQ72_32520; valine dehydrogenase (NAD+): MJQ72_32235.
  2-Methyl-3-oxopropanoate => Propanoyl-CoA. 2-Methyl-3-oxopropanoate + CoA + NAD+ <=> Propanoyl-CoA + CO2 + NADH + H+ (R00922, EC 1.2.1.27). Catalysed by malonate-semialdehyde dehydrogenase (acetylating) / methylmalonate-semialdehyde dehydrogenase: MJQ72_24440.
  L-Isoleucine <=> (S)-3-Methyl-2-oxopentanoic acid. L-Isoleucine + 2-Oxoglutarate <=> (S)-3-Methyl-2-oxopentanoic acid + L-Glutamate (R02199, EC 2.6.1.42). Catalysed by branched-chain amino acid aminotransferase: MJQ72_28020.
  L-3-Aminoisobutanoate <=> (S)-Methylmalonate semialdehyde. L-3-Aminoisobutanoate + 2-Oxoglutarate <=> (S)-Methylmalonate semialdehyde + L-Glutamate (R04188, EC 2.6.1.22). Catalysed by 4-aminobutyrate aminotransferase / (S)-3-amino-2-methylpropionate transaminase / 5-aminovalerate transaminase: gabT (MJQ72_35470).

This pathway is Valine, leucine and isoleucine degradation - Amycolatopsis sp. EV170708-02-1.
KEGG pathway amye00280
Class: Metabolism > Amino acid metabolism

Modules complete in this genome
  Propanoyl-CoA metabolism, propanoyl-CoA => succinyl-CoA (M00741)
